Retinol metabolism in Secundilactobacillus oryzae JCM 18671
Subsystem of Lactobacillus oryzae JCM 18671 (Tjmoutinho/Lactobacillus), a genome-scale metabolic model of Secundilactobacillus oryzae JCM 18671. It holds 4 reactions and 6 genes.
The model file names no subsystems; reactions are grouped by the subsystem or pathway that their identifiers have in BiGG, VMH, KEGG or MetaCyc, so a group may be only a fragment of its pathway.

- Palmitoyl-CoA + Retinol <-> CoA + Retinol palmitate in the cytosol. Palmitoyl-CoA:retinol O-acyltransferase (EC 2.3.1.76), encoded by 1291743_._3_._peg_._1609.
- Retinol + Acyl-CoA <-> CoA + H+ + Retinyl ester in the cytosol. Acyl-CoA:retinol O-acyltransferase (EC 2.3.1.76), encoded by 1291743_._3_._peg_._1609.
- NAD + Retinol <-> NADH + H+ + Retinal in the cytosol. Retinol:NAD+ oxidoreductase (EC 1.1.1.1, 1.1.1.105), encoded by 1291743_._3_._peg_._1436 or 1291743_._3_._peg_._1769 or 1291743_._3_._peg_._627 or 1291743_._3_._peg_._628 or 1291743_._3_._peg_._72.
- Palmitoyl-CoA + 11-cis-Retinol <-> CoA + 11-cis-Retinyl palmitate in the cytosol. Palmitoyl-CoA:retinol O-acyltransferase (EC 2.3.1.76), encoded by 1291743_._3_._peg_._1609.